preQ0 biosynthesis in an organism or community that the file does not name
Subsystem of Andres (Talon-Jost/SynCom), a genome-scale metabolic model of an organism or community that the file does not name. It holds 5 reactions and 2 genes.

1. GTP 7,8-8,9-dihydrolase, EC 3.5.4.16
   H2O + GTP -> 2 H+ + Formate + 7,8-Dihydroneopterin 3'-triphosphate  (cytosol)
   Genes: gnl_DSMZ_unitig_0_quiver_consensus_1095320_1094775 or gnl_DSMZ_unitig_0_quiver_consensus_5024463_5024999

2. formamidopyrimidine nucleoside triphosphate amidohydrolase, EC 3.5.4.16
   H2O + Formamidopyrimidine nucleoside triphosphate <-> H+ + Formate + 2,5-Diaminopyrimidine nucleoside triphosphate  (cytosol)
   Genes: gnl_DSMZ_unitig_0_quiver_consensus_1095320_1094775 or gnl_DSMZ_unitig_0_quiver_consensus_5024463_5024999

3. 2,5-Diaminopyrimidine nucleoside triphosphate mutase, EC 3.5.4.16
   2,5-Diaminopyrimidine nucleoside triphosphate <-> 2,5-Diamino-6-(5'-triphosphoryl-3',4'-trihydroxy-2'-oxopentyl)- amino-4-oxopyrimidine  (cytosol)
   Genes: gnl_DSMZ_unitig_0_quiver_consensus_1095320_1094775 or gnl_DSMZ_unitig_0_quiver_consensus_5024463_5024999

4. 2-Amino-4-hydroxy-6-(erythro-1,2,3-trihydroxypropyl) dihydropteridine triphosphate hydrolase, EC 3.5.4.16
   2,5-Diamino-6-(5'-triphosphoryl-3',4'-trihydroxy-2'-oxopentyl)- amino-4-oxopyrimidine -> H2O + 7,8-Dihydroneopterin 3'-triphosphate  (cytosol)
   Genes: gnl_DSMZ_unitig_0_quiver_consensus_1095320_1094775 or gnl_DSMZ_unitig_0_quiver_consensus_5024463_5024999

5. GTP 8,9-hydrolase, EC 3.5.4.16
   H2O + GTP -> H+ + Formamidopyrimidine nucleoside triphosphate  (cytosol)
   Genes: gnl_DSMZ_unitig_0_quiver_consensus_1095320_1094775 or gnl_DSMZ_unitig_0_quiver_consensus_5024463_5024999

Genes: gnl_DSMZ_unitig_0_quiver_consensus_1095320_1094775, gnl_DSMZ_unitig_0_quiver_consensus_5024463_5024999